glucosinolate biosynthesis from pentahomomethionine in an organism or community that the file does not name
Subsystem of B_producta (DriesClose/Validation-PaRMMoSaHN), a genome-scale metabolic model of an organism or community that the file does not name. It holds 7 reactions and 2 genes.

1. L-Cysteine hydrogen-sulfide-lyase (deaminating; pyruvate-forming), EC 4.4.1.1, 4.2.1.15
   H2O + L-Cysteine -> H+ + Pyruvate + NH3 + H2S  (cytosol)
   Genes: OCPOBL_12685 or OCPOBL_19715

2. L-Cystine L-Cysteine-lyase (deaminating), EC 4.4.1.1, 4.2.1.15
   H2O + L-Cystine <-> Pyruvate + NH3 + Thiocysteine  (cytosol)
   Genes: OCPOBL_12685 or OCPOBL_19715

3. Cystathionine L-homocysteine-lyase (deaminating), EC 4.4.1.13, 4.4.1.6, 4.4.1.8
   H2O + Cystathionine -> Pyruvate + NH3 + Homocysteine  (cytosol)
   Genes: OCPOBL_12685

4. Selenocystathionine L-homocysteine-lyase (deaminating), EC 4.4.1.13, 4.4.1.6, 4.4.1.8
   H2O + Selenocystathionine -> Pyruvate + NH3 + Selenohomocysteine  (cytosol)
   Genes: OCPOBL_12685

5. S-Alkyl-L-cysteine alkylthiol-lyase (deaminating), EC 4.4.1.13, 4.4.1.6, 4.4.1.8
   H2O + H+ + S-Alkyl-L-cysteine -> Pyruvate + NH3 + Alkyl thiol  (cytosol)
   Genes: OCPOBL_12685

6. RS-CH2-CH(NH3+)COO- thiol-lyase (deaminating), EC 4.4.1.13, 4.4.1.6, 4.4.1.8
   H2O + H+ + S-Aryl-L-cysteine -> Pyruvate + NH3 + RSH  (cytosol)
   Genes: OCPOBL_12685

7. L-cystathionine L-homocysteine-lyase (deaminating; pyruvate-forming), EC 4.4.1.13, 4.4.1.6, 4.4.1.8
   H2O + (2R)-2-azaniumyl-4-{[(2R)-2-azaniumyl-2-carboxylatoethyl]sulfanyl}butanoate -> Pyruvate + NH3 + Homocysteine  (cytosol)
   Genes: OCPOBL_12685

Genes: OCPOBL_12685, OCPOBL_19715